Glycerophospholipid metabolism in an organism or community that the file does not name
Subsystem of wt-chem (babakml/FBA_perturbation), a genome-scale metabolic model of an organism or community that the file does not name. It holds 7 reactions and 5 genes.
The model file names no subsystems; reactions are grouped by the subsystem or pathway that their identifiers have in BiGG, VMH, KEGG or MetaCyc, so a group may be only a fragment of its pathway.

reaction | equation | compartment | EC | gene rule | PMID
GPDDA5: Glycerophosphodiester phosphodiesterase (Glycerophosphoinositol) | H2O + Sn-Glycero-3-phospho-1-inositol → Glycerol 3-phosphate + Myo-Inositol + H+ | cytosol | 3.1.4.46 | EF0779 or EF1904 or EF2163 | -
G3PO: glycerol 3-phosphate oxidase | Glycerol 3-phosphate + O2 → Dihydroxyacetone phosphate + Hydrogen peroxide | cytosol | 1.1.3.21 | EF1928 | -
G3PD1: glycerol-3-phosphate dehydrogenase (NAD) | Glycerol 3-phosphate + NAD+ ⇌ H+ + Dihydroxyacetone phosphate + NADH | cytosol | 1.1.1.94 | EF1747 | -
GPDDA3: Glycerophosphodiester phosphodiesterase (Glycerophosphoserine) | H2O + Glycerophosphoserine → Glycerol 3-phosphate + L-Serine + H+ | cytosol | 3.1.4.46 | EF0779 or EF1904 or EF2163 | -
GPDDA2: Glycerophosphodiester phosphodiesterase (Glycerophosphoethanolamine) | H2O + Sn-Glycero-3-phosphoethanolamine → Ethanolamine + H+ + Glycerol 3-phosphate | cytosol | 3.1.4.46 | EF0779 or EF1904 or EF2163 | -
GPDDA1: Glycerophosphodiester phosphodiesterase (sn-Glycero-3-phosphocholine) | H2O + Sn-Glycero-3-phosphocholine → Glycerol 3-phosphate + Choline + H+ | cytosol | 3.1.4.46 | EF0779 or EF1904 or EF2163 | -
GPDDA4: Glycerophosphodiester phosphodiesterase (Glycerophosphoglycerol) | H2O + Glycerophosphoglycerol → Glycerol 3-phosphate + H+ + Glycerol | cytosol | 3.1.4.46 | EF0779 or EF1904 or EF2163 | -